One subsystem of C_acetobutylicum (DriesClose/Validation-PaRMMoSaHN), a genome-scale metabolic model of an organism or community that the file does not name: 14 reactions and 6 genes.

- ATP + Glucose-1-phosphate ⇌ PPi + ADPglucose in the cytosol. ATP:alpha-D-glucose-1-phosphate adenylyltransferase (EC 2.7.7.27), encoded by BCPNCO_11465.
- ADPglucose + glycogen(n-1) → ADP + Glycogen in the cytosol. glycogen synthase (ADPGlc) (EC 2.4.1.21), encoded by BCPNCO_11475.
- Amylose ⇌ Glycogen in the cytosol. 1,4-alpha-glucan branching enzyme (EC 2.4.1.18), encoded by BCPNCO_12355.
- Glucose-1-phosphate ⇌ D-glucose-6-phosphate in the cytosol. alpha-D-Glucose 1-phosphate 1,6-phosphomutase (EC 5.4.2.2, 2.7.5.1), encoded by BCPNCO_11940.
- D-glucose-6-phosphate ⇌ D-fructose-6-phosphate in the cytosol. D-glucose-6-phosphate aldose-ketose-isomerase (EC 5.3.1.9), encoded by BCPNCO_13750.
- beta-D-Glucose 6-phosphate ⇌ D-fructose-6-phosphate in the cytosol. beta-D-Glucose 6-phosphate ketol-isomerase (EC 5.3.1.9), encoded by BCPNCO_13750.
- D-glucose-6-phosphate ⇌ beta-D-Glucose 6-phosphate in the cytosol. alpha-D-Glucose 6-phosphate ketol-isomerase (EC 5.3.1.9), encoded by BCPNCO_13750.
- Glucose-1-phosphate ⇌ beta-D-Glucose 6-phosphate in the cytosol. alpha-D-glucose 1,6-phosphomutase (EC 5.4.2.2, 2.7.5.1), encoded by BCPNCO_11940.
- Ribose 1-phosphate ⇌ ribose-5-phosphate in the cytosol. D-Ribose 1,5-phosphomutase (EC 5.4.2.7, 2.7.5.6), encoded by BCPNCO_10615 or BCPNCO_11940.
- alpha-D-Hexose 1-phosphate ⇌ alpha-D-Hexose 6-phosphate in the cytosol. alpha-D-Hexose 1-phosphate 1,6-phosphomutase (EC 5.4.2.2, 2.7.5.1), encoded by BCPNCO_11940.
- branching glycogen → Glycogen in the cytosol. 1,4-alpha-glucan branching enzyme (glycogen -> bglycogen) (EC 2.4.1.18), encoded by BCPNCO_12355.
- Ribose 1-phosphate ⇌ alpha-D-Ribose 5-phosphate in the cytosol. D-Ribose 1,5-phosphomutase (EC 5.4.2.7, 2.7.5.6), encoded by BCPNCO_10615 or BCPNCO_11940.
- 6-O-phosphonato-alpha-D-glucopyranose ⇌ 6-O-phosphonato-beta-D-fructofuranose in the cytosol. alpha-D-Glucose 6-phosphate ketol-isomerase (EC 5.3.1.9), encoded by BCPNCO_13750.
- H2O + 4 ATP + 4 Glucose-1-phosphate → 4 PPi + 4 ADP + glycogen(n-1) in the cytosol. rxn90051_c0 (EC 2.4.1.21), encoded by BCPNCO_11475.

Subsystem: starch biosynthesis